Lactobacillus sp. UMNPBX7 (Tjmoutinho/Lactobacillus): Propanoate metabolism
Organism: Lactobacillus sp. UMNPBX7
8 reactions and 12 genes.
The model file names no subsystems; reactions are grouped by the subsystem or pathway that their identifiers have in BiGG, VMH, KEGG or MetaCyc, so a group may be only a fragment of its pathway.

1. (S)-2-Methyl-3-oxopropanoyl-CoA:pyruvate carboxyltransferase (rxn00678_c), EC 2.1.3.1
   Pyruvate + D-methylmalonyl-CoA <-> Oxaloacetate + Propionyl-CoA  (cytosol)
   Genes: 2042040_._3_._peg_._1522

2. Malonyl-CoA:pyruvate carboxytransferase (rxn00258_c), EC 2.1.3.1
   Pyruvate + Malonyl-CoA <-> Acetyl-CoA + Oxaloacetate  (cytosol)
   Genes: 2042040_._3_._peg_._1522

3. propanoyl-CoA:phosphate propanoyltransferase (rxn00670_c), EC 2.3.1.-, 2.3.1.222, 2.3.1.8
   Phosphate + Propionyl-CoA <-> CoA + Propionyl phosphate  (cytosol)
   Genes: 2042040_._3_._peg_._699

4. ATP:propanoate phosphotransferase (rxn00985_c), EC 2.7.2.1, 2.7.2.15
   ATP + Propionate <-> ADP + Propionyl phosphate  (cytosol)
   Genes: 2042040_._3_._peg_._1705

5. 3-oxopropanoate:NADP+ oxidoreductase (CoA-malonylating) (rxn00532_c), EC 1.2.1.-, 1.2.1.18, 1.2.1.75
   NADP + CoA + 3-Oxopropanoate <-> NADPH + H+ + Malonyl-CoA  (cytosol)
   Genes: 2042040_._3_._peg_._2030

6. Propane-1,3-diol:NAD+ 1-oxidoreductase (rxn01710_c), EC 1.1.1.1, 1.1.1.202
   NADH + H+ + Propanal <-> NAD + Optal  (cytosol)
   Genes: 2042040_._3_._peg_._1157

7. 2-Hydroxybutyrate:NAD+ oxidoreductase (rxn00741_c), EC 1.1.1.27
   NAD + 2-Hydroxybutyrate <-> NADH + H+ + 2-Oxobutyrate  (cytosol)
   Genes: 2042040_._3_._peg_._1646 or 2042040_._3_._peg_._1764 or 2042040_._3_._peg_._1809 or 2042040_._3_._peg_._1880 or 2042040_._3_._peg_._342 or 2042040_._3_._peg_._384 or 2042040_._3_._peg_._71

8. propanoyl-CoA:formate C-propanoyltransferase (rxn04794_c), EC 2.3.1.-, 2.3.1.54
   CoA + 2-Oxobutyrate -> Formate + Propionyl-CoA  (cytosol)